Pathway: Sulfur cycle - Halopseudomonas maritima
KEGG pathway harr01320
Organism: Halopseudomonas maritima (Prokaryotes > Bacteria > other Gammaproteobacteria > Halopseudomonas)
Genes are placed on KEGG's reference pathway by orthology. The organism may not use every step.
Class: Pathway map

Assimilatory sulfate reduction, sulfate => H2S (module M00176, complete in this genome)
(1) Sulfate => Adenylyl sulfate. ATP + Sulfate <=> Diphosphate + Adenylyl sulfate (R00529, EC 2.7.7.4). Catalysed by bifunctional enzyme CysN/CysC: cysN (HV822_12830); sulfate adenylyltransferase subunit 2: cysD (HV822_12820).
(2) Adenylyl sulfate => 3'-Phosphoadenylyl sulfate. ATP + Adenylyl sulfate <=> ADP + 3'-Phosphoadenylyl sulfate (R00509, EC 2.7.1.25). Catalysed by bifunctional enzyme CysN/CysC: cysN.
(3) 3'-Phosphoadenylyl sulfate => Sulfite. Thioredoxin + 3'-Phosphoadenylyl sulfate <=> Thioredoxin disulfide + Sulfite + Adenosine 3',5'-bisphosphate (R02021, EC 1.8.4.8). Catalysed by phosphoadenosine phosphosulfate reductase: HV822_00885.
(4) Sulfite => Hydrogen sulfide. Hydrogen sulfide + 3 NADP+ + 3 H2O <=> Sulfite + 3 NADPH + 3 H+ (R00858, EC 1.8.1.2). Catalysed by sulfite reductase (NADPH) flavoprotein alpha-component: HV822_01095; sulfite reductase (NADPH) hemoprotein beta-component: HV822_06335, HV822_15905.

Further reactions
* Hydrogen sulfide => L-Cysteine. O-Acetyl-L-serine + Hydrogen sulfide <=> L-Cysteine + Acetate (R00897, EC 2.5.1.47). Catalysed by cysteine synthase: cysK (HV822_01595).

Modules complete in this genome
* Cysteine biosynthesis, serine => cysteine (M00021)
* Assimilatory sulfate reduction, sulfate => H2S (M00176)
